Reactions with no subsystem in Lacticaseibacillus casei (part 1 of 2)
Subsystem of Lactobacillus casei strain P1 (Tjmoutinho/Lactobacillus), a genome-scale metabolic model of Lacticaseibacillus casei. It holds 299 reactions and 221 genes.

1. N-Acyl-L-aspartate amidohydrolase (rxn00390_c), EC 3.5.1.15
   H2O + N-Acyl-L-aspartate ⇌ L-Aspartate + Carboxylic acid  (cytosol)
   Genes: 1582__SBML_DOTiSBML_DOT__peg_._2826

2. aminopeptidase (rxn12637_c), EC 3.4.13.18
   H2O + gly-asp-L ⇌ Glycine + L-Aspartate  (cytosol)
   Genes: 1582__SBML_DOTiSBML_DOT__peg_._34 or (1582__SBML_DOTiSBML_DOT__peg_._2291 or 1582__SBML_DOTiSBML_DOT__peg_._3073)

3. Gly-Phe aminopeptidase (rxn12846_c), EC 3.4.11.2
   H2O + Gly-Phe ⇌ Glycine + L-Phenylalanine  (cytosol)
   Genes: 1582__SBML_DOTiSBML_DOT__peg_._34 or (1582__SBML_DOTiSBML_DOT__peg_._2291 or 1582__SBML_DOTiSBML_DOT__peg_._3073)

4. aminopeptidase (rxn12641_c), EC 3.4.13.18
   H2O + L-alanylglycine ⇌ Glycine + L-Alanine  (cytosol)
   Genes: 1582__SBML_DOTiSBML_DOT__peg_._34 or (1582__SBML_DOTiSBML_DOT__peg_._2291 or 1582__SBML_DOTiSBML_DOT__peg_._3073)

5. Gly-Try aminopeptidase (rxn12847_c), EC 3.4.11.2
   H2O + Gly-Tyr ⇌ Glycine + L-Tyrosine  (cytosol)
   Genes: 1582__SBML_DOTiSBML_DOT__peg_._34 or (1582__SBML_DOTiSBML_DOT__peg_._2291 or 1582__SBML_DOTiSBML_DOT__peg_._3073)

6. aminopeptidase (rxn12646_c), EC 3.4.13.18
   H2O + Gly-Gln ⇌ Glycine + L-Glutamine  (cytosol)
   Genes: 1582__SBML_DOTiSBML_DOT__peg_._34 or (1582__SBML_DOTiSBML_DOT__peg_._2291 or 1582__SBML_DOTiSBML_DOT__peg_._3073)

7. Gly-Cys aminopeptidase (rxn12844_c), EC 3.4.11.2
   H2O + Gly-Cys ⇌ Glycine + L-Cysteine  (cytosol)
   Genes: 1582__SBML_DOTiSBML_DOT__peg_._34 or (1582__SBML_DOTiSBML_DOT__peg_._2291 or 1582__SBML_DOTiSBML_DOT__peg_._3073)

8. methionyl aminopeptidase (rxn12634_c)
   H2O + gly-glu-L ⇌ L-Glutamate + Glycine  (cytosol)
   Genes: 1582__SBML_DOTiSBML_DOT__peg_._34 or (1582__SBML_DOTiSBML_DOT__peg_._2291 or 1582__SBML_DOTiSBML_DOT__peg_._3073)

9. 10-Formyltetrahydrofolate:L-glutamate ligase (ADP-forming) (rxn01210_c), EC 6.3.2.12, 6.3.2.17
   ATP + L-Glutamate + 10-Formyltetrahydrofolate → ADP + Phosphate + H+ + 10-Formyl-THF-L-glutamate  (cytosol)
   Genes: 1582__SBML_DOTiSBML_DOT__peg_._195 and 1582__SBML_DOTiSBML_DOT__peg_._195

10. methionyl aminopeptidase (rxn12640_c)
   H2O + ala-L-glu-L ⇌ L-Glutamate + L-Alanine  (cytosol)
   Genes: 1582__SBML_DOTiSBML_DOT__peg_._34 or (1582__SBML_DOTiSBML_DOT__peg_._2291 or 1582__SBML_DOTiSBML_DOT__peg_._3073)

11. 4-Hydroxy-L-glutamate:2-oxoglutarate aminotransferase (rxn02339_c), EC 2.6.1.23
   2-Oxoglutarate + 4-Hydroxy-L-glutamate ⇌ L-Glutamate + 4-Hydroxy-2-oxoglutarate  (cytosol)
   Genes: 1582__SBML_DOTiSBML_DOT__peg_._3074 or 1582__SBML_DOTiSBML_DOT__peg_._584

12. ATP:L-glutamate 1-phosphotransferase (rxn00181_c), EC 2.7.2.13
   ATP + L-Glutamate + H+ ⇌ ADP + L-Glutamyl 1-phosphate  (cytosol)
   Genes: 1582__SBML_DOTiSBML_DOT__peg_._2611

13. GramPositiveBiomass auto biomass (bio1)
   41.2914 ATP + 0.00793966 NAD + 0.00793966 NADP + 0.00793966 CoA + 0.00793966 FAD + 0.00793966 Pyridoxal phosphate + 0.00793966 S-Adenosyl-L-methionine + 0.261005 L-Glutamate + 0.00793966 Heme + 0.00793966 Mn2+ + 0.409331 Glycine + 0.00793966 Zn2+ + 0.267561 L-Alanine + 0.0424026 GTP + 0.323695 L-Lysine + 0.148326 L-Aspartate + 0.00793966 GSH + 0.00793966 Sulfate + 0.193398 L-Arginine + 0.0261242 CTP + 0.261005 L-Glutamine + 0.216753 L-Serine + 0.00793966 TPP + 0.00793966 Cu2+ + 0.113498 L-Methionine + 0.0282247 UTP + 0.00793966 Ca2+ + 0.0544956 L-Tryptophan + 0.176189 L-Phenylalanine + 41.257 H+ + 0.11104 L-Tyrosine + 0.056954 L-Cysteine + 0.00793966 Tetrahydrofolate + 0.00793966 Cl- + 0.34746 L-Leucine + 0.0142971 dATP + 0.00793966 Putrescine + 0.0819482 L-Histidine + 0.161028 L-Proline + 0.148326 L-Asparagine + 0.00793966 Co2+ + 0.307716 L-Valine + 0.186842 L-Threonine + 0.00793966 Calomide + 0.00793966 10-Formyltetrahydrofolate + 0.00793966 K+ + 0.00793966 Riboflavin + 0.0125772 dGTP + 0.00793966 Mg + 0.00793966 Spermidine + 0.270429 L-Isoleucine + 0.00793966 5-Methyltetrahydrofolate + 0.0125772 dCTP + 0.0142971 TTP + 0.00793966 Siroheme + 0.00180606 Bactoprenyl diphosphate + 0.00793966 Fe2+ + 0.00793966 fe3 + 0.00180606 tcam + 0.00793966 ACP + 0.00793966 2-Demethylmenaquinone 8 + 0.00793966 Menaquinone 8 + 0.00858713 phosphatidylethanolamine dioctadecanoyl + 0.00858713 Phosphatidylglycerol dioctadecanoyl + 0.00793966 Ubiquinone-8 + 0.00180606 Peptidoglycan polymer (n subunits) + 0.00180606 glycerol teichoic acid (n=45), linked, unsubstituted + 0.00180606 glycerol teichoic acid (n=45), linked, D-ala substituted + 0.00180606 glycerol teichoic acid (n=45), linked, glucose substituted + 0.00858713 Diisoheptadecanoylphosphatidylethanolamine + 0.00858713 Dianteisoheptadecanoylphosphatidylethanolamine + 0.00858713 Diisoheptadecanoylphosphatidylglycerol + 0.00858713 Dianteisoheptadecanoylphosphatidylglycerol + 0.00180606 Stearoyllipoteichoic acid (n=24), linked, unsubstituted + 0.00180606 Isoheptadecanoyllipoteichoic acid (n=24), linked, unsubstituted + 0.00180606 Anteisoheptadecanoyllipoteichoic acid (n=24), linked, unsubstituted + 0.00180606 Stearoyllipoteichoic acid (n=24), linked, glucose substituted + 0.00180606 Isoheptadecanoyllipoteichoic acid (n=24), linked, glucose substituted + 0.00180606 Anteisoheptadecanoyllipoteichoic acid (n=24), linked, glucose substituted + 0.00180606 Stearoyllipoteichoic acid (n=24), linked, N-acetyl-D-glucosamine + 0.00180606 Isoheptadecanoyllipoteichoic acid (n=24), linked, N-acetyl-D-glucosamine + 0.00180606 Anteisoheptadecanoyllipoteichoic acid (n=24), linked, N-acetyl-D-glucosamine + 0.00180606 Stearoyllipoteichoic acid (n=24), linked, D-alanine substituted + 0.00180606 Isoheptadecanoyllipoteichoic acid (n=24), linked, D-alanine substituted + 0.00180606 Anteisoheptadecanoyllipoteichoic acid (n=24), linked, D-alanine substituted + 0.00858713 Stearoylcardiolipin (B. subtilis) + 0.00858713 Isoheptadecanoylcardiolipin (B. subtilis) + 0.00858713 Anteisoheptadecanoylcardiolipin (B. subtilis) + Protein biosynthesis + DNA replication + RNA transcription → 45.354 H2O + 41.257 ADP + 41.2491 Phosphate + 0.184895 PPi + 0.00793966 Dimethylbenzimidazole + 0.00793966 Cobinamide + Biomass + 0.00793966 apo-ACP + 0.00722423 Peptidoglycan polymer (n-1 subunits)  (cytosol)

14. Peptidoglycan subunit synthesis (rxn10199_c)
   Undecaprenyl-diphospho-N-acetylmuramoyl--N-acetylglucosamine-L-ala-D-glu-meso-2-6-diaminopimeloyl-D-ala-D-ala + Peptidoglycan polymer (n-1 subunits) ⇌ Bactoprenyl diphosphate + Peptidoglycan polymer (n subunits)  (cytosol)
   Genes: 1582__SBML_DOTiSBML_DOT__peg_._1322 or 1582__SBML_DOTiSBML_DOT__peg_._2970 or 1582__SBML_DOTiSBML_DOT__peg_._579

15. Teichoic acid (unsubstituted) export (rxn10194_c), EC 3.6.3.40
   Prenol-45n teichoic acid + Peptidoglycan polymer (n-1 subunits) → H+ + Undecaprenylphosphate + glycerol teichoic acid (n=45), linked, unsubstituted  (cytosol)

16. Teichoic acid (glucose substituted) export (rxn10195_c), EC 3.6.3.40
   Prenol-45n teichoic acid-glucose substituted + Peptidoglycan polymer (n-1 subunits) → H+ + Undecaprenylphosphate + glycerol teichoic acid (n=45), linked, glucose substituted  (cytosol)

17. Teichoic acid (D-alanine substituted) export (rxn10196_c), EC 3.6.3.40
   Prenol-45n teichoic acid-alanine substituted + Peptidoglycan polymer (n-1 subunits) → H+ + Undecaprenylphosphate + glycerol teichoic acid (n=45), linked, D-ala substituted  (cytosol)

18. methionyl aminopeptidase (rxn12644_c)
   H2O + ala-L-Thr-L ⇌ L-Alanine + L-Threonine  (cytosol)
   Genes: 1582__SBML_DOTiSBML_DOT__peg_._34 or (1582__SBML_DOTiSBML_DOT__peg_._2291 or 1582__SBML_DOTiSBML_DOT__peg_._3073)

19. aminopeptidase (rxn12639_c), EC 3.4.13.18
   H2O + Ala-Gln ⇌ L-Alanine + L-Glutamine  (cytosol)
   Genes: 1582__SBML_DOTiSBML_DOT__peg_._34 or (1582__SBML_DOTiSBML_DOT__peg_._2291 or 1582__SBML_DOTiSBML_DOT__peg_._3073)

20. aminopeptidase (rxn12633_c), EC 3.4.13.18
   H2O + ala-L-asp-L ⇌ L-Alanine + L-Aspartate  (cytosol)
   Genes: 1582__SBML_DOTiSBML_DOT__peg_._34 or (1582__SBML_DOTiSBML_DOT__peg_._2291 or 1582__SBML_DOTiSBML_DOT__peg_._3073)

21. aminopeptidase (rxn12642_c), EC 3.4.13.18
   H2O + Ala-His ⇌ L-Alanine + L-Histidine  (cytosol)
   Genes: 1582__SBML_DOTiSBML_DOT__peg_._34 or (1582__SBML_DOTiSBML_DOT__peg_._2291 or 1582__SBML_DOTiSBML_DOT__peg_._3073)

22. methionyl aminopeptidase (rxn12636_c)
   H2O + H+ + met-L-ala-L ⇌ L-Alanine + L-Methionine  (cytosol)
   Genes: 1582__SBML_DOTiSBML_DOT__peg_._34 or (1582__SBML_DOTiSBML_DOT__peg_._2291 or 1582__SBML_DOTiSBML_DOT__peg_._3073)

23. aminopeptidase (rxn12635_c), EC 3.4.13.18
   H2O + Gly-Met ⇌ Glycine + L-Methionine  (cytosol)
   Genes: 1582__SBML_DOTiSBML_DOT__peg_._34 or (1582__SBML_DOTiSBML_DOT__peg_._2291 or 1582__SBML_DOTiSBML_DOT__peg_._3073)

24. Gly-Leu aminopeptidase (rxn12845_c), EC 3.4.11.2
   H2O + Gly-Leu ⇌ Glycine + L-Leucine  (cytosol)
   Genes: 1582__SBML_DOTiSBML_DOT__peg_._34 or (1582__SBML_DOTiSBML_DOT__peg_._2291 or 1582__SBML_DOTiSBML_DOT__peg_._3073)

25. Glycodeoxycholate amidohydrolase (rxn03094_c), EC 3.5.1.24
   H2O + Glycodeoxycholate ⇌ Glycine + Deoxycholate  (cytosol)
   Genes: 1582__SBML_DOTiSBML_DOT__peg_._57 or 1582__SBML_DOTiSBML_DOT__peg_._79

26. methionyl aminopeptidase (rxn12645_c)
   H2O + gly-asn-L ⇌ Glycine + L-Asparagine  (cytosol)
   Genes: 1582__SBML_DOTiSBML_DOT__peg_._34 or (1582__SBML_DOTiSBML_DOT__peg_._2291 or 1582__SBML_DOTiSBML_DOT__peg_._3073)

27. Taurodeoxycholate amidohydrolase (rxn03095_c), EC 3.5.1.24
   H2O + Taurodeoxycholate ⇌ Taurine + Deoxycholate  (cytosol)
   Genes: 1582__SBML_DOTiSBML_DOT__peg_._57 or 1582__SBML_DOTiSBML_DOT__peg_._79

28. N(alpha)-Benzyloxycarbonyl-L-leucine urethanehydrolase (rxn01854_c), EC 3.5.1.64
   H2O + H+ + N(alpha)-Benzyloxycarbonyl-L-leucine ⇌ CO2 + L-Leucine + Phenylcarbinol  (cytosol)
   Genes: 1582__SBML_DOTiSBML_DOT__peg_._2385

29. L-Histidinol:NAD+ oxidoreductase (rxn00859_c), EC 1.1.1.23
   H2O + 2 NAD + L-Histidinol ⇌ 2 NADH + 3 H+ + L-Histidine  (cytosol)
   Genes: 1582__SBML_DOTiSBML_DOT__peg_._1020

30. thiazole phosphate synthesis (rxn09310_c)
   ATP + L-Tyrosine + L-Cysteine + 1-deoxy-D-xylulose5-phosphate → H2O + CO2 + PPi + AMP + L-Alanine + 2 H+ + 4-Methyl-5--2-phosphoethyl-thiazole + 4-Hydroxy-benzylalcohol  (cytosol)
   Genes: 1582__SBML_DOTiSBML_DOT__peg_._234

31. O-Acylcarnitine acylhydrolase (rxn06062_c), EC 3.1.1.28
   H2O + O-Acylcarnitine ⇌ Carboxylic acid + H+ + Carnitine  (cytosol)
   Genes: 1582__SBML_DOTiSBML_DOT__peg_._366

32. Acyl-CoA hydrolase (rxn05824_c), EC 3.1.2.18, 3.1.2.19, 3.1.2.20
   H2O + Acyl-CoA ⇌ CoA + Carboxylic acid + 2 H+  (cytosol)
   Genes: 1582__SBML_DOTiSBML_DOT__peg_._1639

33. palmitoyl-lipoteichoic acid synthesis (n=24), linked, glucose substituted (rxn10298_c), EC 2.4.1.52
   24 UDP-glucose + Palmitoyllipoteichoic acid (n=24), linked, unsubstituted ⇌ 24 UDP + Palmitoyllipoteichoic acid (n=24), linked, glucose substituted  (cytosol)
   Genes: 1582__SBML_DOTiSBML_DOT__peg_._1747 or 1582__SBML_DOTiSBML_DOT__peg_._2106 or 1582__SBML_DOTiSBML_DOT__peg_._2107 or 1582__SBML_DOTiSBML_DOT__peg_._3076 or 1582__SBML_DOTiSBML_DOT__peg_._3077

34. FACOAL160(ISO) (rxn05250_c), EC 6.2.1.3
   ATP + CoA + fa6 → PPi + AMP + fa6coa  (cytosol)
   Genes: 1582__SBML_DOTiSBML_DOT__peg_._832

35. 14-methyl-pentadecanoyl-ACP:[acyl-carrier-protein] transferase (rxn05456_c), EC 2.3.1.0
   CoA + 2 H+ + 14-methyl-pentadecanoyl-ACP ⇌ fa6coa + ACP  (cytosol)
   Genes: 1582__SBML_DOTiSBML_DOT__peg_._1829

36. [Acyl-carrier-protein] acetyltransferase (rxn05457_c)
   CoA + Myristoyl-ACP ⇌ Myristoyl-CoA + ACP  (cytosol)
   Genes: 1582__SBML_DOTiSBML_DOT__peg_._1829

37. stearyl-ACP:[acyl-carrier-protein] transferase (rxn05459_c), EC 2.3.1.3
   CoA + H+ + Octodecanoyl-ACP ⇌ strcoa + ACP  (cytosol)
   Genes: 1582__SBML_DOTiSBML_DOT__peg_._1829

38. 13-methyl-tetra-decanoyl-ACP:[acyl-carrier-protein] transferase (rxn05453_c), EC 2.3.1.0
   CoA + 2 H+ + 13-methyl-tetra-decanoyl-ACP ⇌ fa3coa + ACP  (cytosol)
   Genes: 1582__SBML_DOTiSBML_DOT__peg_._1829

39. 2-methylbutanoyl-CoA:[acyl-carrier-protein] transferase (rxn05358_c), EC 2.3.1.0
   2-Methylbutyryl-CoA + ACP ⇌ CoA + H+ + 2-methylbutyryl-ACP  (cytosol)
   Genes: 1582__SBML_DOTiSBML_DOT__peg_._1829

40. 4-methyl-3-oxo-hexanoyl-ACP:malonyl-[acyl-carrier-protein] C-acyltransferase (decarboxylating) (rxn05359_c), EC 2.3.1.0
   Malonyl-acyl-carrierprotein- + 2-methylbutyryl-ACP → CO2 + ACP + 4-methyl-3-oxo-hexanoyl-ACP  (cytosol)
   Genes: 1582__SBML_DOTiSBML_DOT__peg_._1827 and 1582__SBML_DOTiSBML_DOT__peg_._1832

41. 2-methylpropionyl-CoA:[acyl-carrier-protein] transferase (rxn05408_c), EC 2.3.1.0
   Isobutyryl-CoA + ACP ⇌ CoA + H+ + isobutyryl-ACP  (cytosol)
   Genes: 1582__SBML_DOTiSBML_DOT__peg_._1829

42. 2-methylpropionyl-ACP:malonyl-[acyl-carrier-protein] C-acyltransferase (decarboxylating) (rxn05409_c), EC 2.3.1.0
   Malonyl-acyl-carrierprotein- + isobutyryl-ACP → CO2 + ACP + 4-methyl-3-oxo-pentanoyl-ACP  (cytosol)
   Genes: 1582__SBML_DOTiSBML_DOT__peg_._1827 and 1582__SBML_DOTiSBML_DOT__peg_._1832

43. 14-methyl-hexa-decanoyl-ACP:[acyl-carrier-protein] transferase (rxn05452_c), EC 2.3.1.0
   CoA + 2 H+ + 14-methyl-hexa-decanoyl-ACP ⇌ fa12coa + ACP  (cytosol)
   Genes: 1582__SBML_DOTiSBML_DOT__peg_._1829

44. anteisoheptadecanoyl-1-acylglycerol-3-phosphate O-acyltransferase (rxn10215_c), EC 2.3.1.51
   fa12coa + 1-anteisoheptadecanoyl-sn-glycerol 3-phosphate → CoA + H+ + 1,2-dianteisoheptadecanoyl-sn-glycerol 3-phosphate  (cytosol)

45. anteisoheptadecanoyl-Diacylglycerol kinase (rxn10254_c), EC 2.7.1.107
   ATP + 1,2-Dianteisoheptadecanoyl-sn-glycerol ⇌ ADP + 1,2-dianteisoheptadecanoyl-sn-glycerol 3-phosphate  (cytosol)
   Genes: 1582__SBML_DOTiSBML_DOT__peg_._2010

46. anteisoheptadecanoyl-phosphatidate cytidylyltransferase (rxn10221_c), EC 2.7.7.41
   CTP + 1,2-dianteisoheptadecanoyl-sn-glycerol 3-phosphate ⇌ PPi + H+ + CDP-1,2-dianteisoheptadecanoylglycerol  (cytosol)
   Genes: 1582__SBML_DOTiSBML_DOT__peg_._2356

47. anteisoheptadecanoyl-CDPdiacylglycerol:sn-glycerol-3-phosphate 3-phosphatidyltransferase (rxn10260_c), EC 2.7.8.5
   Glycerol-3-phosphate + CDP-1,2-dianteisoheptadecanoylglycerol ⇌ CMP + Dianteisoheptadecanoylphosphatidylglycerophosphate  (cytosol)
   Genes: 1582__SBML_DOTiSBML_DOT__peg_._2664

48. anteisoheptadecanoyl-Phosphatidylglycerophosphate phosphohydrolase (rxn10266_c), EC 3.1.3.27
   H2O + Dianteisoheptadecanoylphosphatidylglycerophosphate → Phosphate + H+ + Dianteisoheptadecanoylphosphatidylglycerol  (cytosol)

49. anteisoheptadecanoyl-cardiolipin synthase (rxn10338_c)
   2 Dianteisoheptadecanoylphosphatidylglycerol → Glycerol + Anteisoheptadecanoylcardiolipin (B. subtilis)  (cytosol)

50. Glycerophosphodiester phosphodiesterase (Glycerophosphoglycerol) (rxn08669_c), EC 3.1.4.46
   H2O + Glycerophosphoglycerol ⇌ H+ + Glycerol-3-phosphate + Glycerol  (cytosol)
   Genes: 1582__SBML_DOTiSBML_DOT__peg_._1327 or 1582__SBML_DOTiSBML_DOT__peg_._2824 or 1582__SBML_DOTiSBML_DOT__peg_._2963

51. isopentadecanoyl-CDPdiacylglycerol:sn-glycerol-3-phosphate 3-phosphatidyltransferase (rxn10262_c), EC 2.7.8.5
   Glycerol-3-phosphate + CDP-1,2-diisopentadecanoylglycerol ⇌ CMP + Diisopentadecanoylphosphatidylglycerophosphate  (cytosol)
   Genes: 1582__SBML_DOTiSBML_DOT__peg_._2664

52. anteisopentadecanoyl-CDPdiacylglycerol:sn-glycerol-3-phosphate 3-phosphatidyltransferase (rxn10263_c), EC 2.7.8.5
   Glycerol-3-phosphate + CDP-1,2-dianteisopentadecanoylglycerol ⇌ CMP + Dianteisopentadecanoylphosphatidylglycerophosphate  (cytosol)
   Genes: 1582__SBML_DOTiSBML_DOT__peg_._2664

53. Phosphatidylglycerol synthase (n-C16:0) (rxn09111_c), EC 2.7.8.5
   Glycerol-3-phosphate + CDP-1,2-dihexadecanoylglycerol ⇌ CMP + Phosphatidylglycerophosphate dihexadecanoyl  (cytosol)
   Genes: 1582__SBML_DOTiSBML_DOT__peg_._2664

54. Phosphatidylglycerol synthase (n-C18:1) (rxn09114_c), EC 2.7.8.5
   Glycerol-3-phosphate + CDP-1,2-dioctadec-11-enoylglycerol ⇌ CMP + Phosphatidylglycerophosphate dioctadec-11-enoyl  (cytosol)
   Genes: 1582__SBML_DOTiSBML_DOT__peg_._2664

55. isohexadecanoyl-CDPdiacylglycerol:sn-glycerol-3-phosphate 3-phosphatidyltransferase (rxn10264_c), EC 2.7.8.5
   Glycerol-3-phosphate + CDP-1,2-diisohexadecanoylglycerol ⇌ CMP + Diisohexadecanoylphosphatidylglycerophosphate  (cytosol)
   Genes: 1582__SBML_DOTiSBML_DOT__peg_._2664

56. glycerol-3-phosphate dehydrogenase (menaquinone-8) (rxn08557_c), EC 1.1.99.5
   Glycerol-3-phosphate + Menaquinone 8 → Glycerone-phosphate + Menaquinol 8  (cytosol)
   Genes: 1582__SBML_DOTiSBML_DOT__peg_._1164

57. Phosphatidylglycerol synthase (n-C18:0) (rxn09113_c), EC 2.7.8.5
   Glycerol-3-phosphate + CDP-1,2-dioctadecanoylglycerol ⇌ CMP + Phosphatidylglycerophosphate dioctadecanoyl  (cytosol)
   Genes: 1582__SBML_DOTiSBML_DOT__peg_._2664

58. Phosphatidylglycerol synthase (n-C14:1) (rxn09110_c), EC 2.7.8.5
   Glycerol-3-phosphate + CDP-1,2-ditetradec-7-enoylglycerol ⇌ CMP + Phosphatidylglycerophosphate ditetradec-7-enoyl  (cytosol)
   Genes: 1582__SBML_DOTiSBML_DOT__peg_._2664

59. Phosphatidylglycerol synthase (n-C14:0) (rxn09109_c), EC 2.7.8.5
   Glycerol-3-phosphate + CDP-1,2-ditetradecanoylglycerol ⇌ CMP + Phosphatidylglycerophosphate ditetradecanoyl  (cytosol)
   Genes: 1582__SBML_DOTiSBML_DOT__peg_._2664

60. isoheptadecanoyl-CDPdiacylglycerol:sn-glycerol-3-phosphate 3-phosphatidyltransferase (rxn10259_c), EC 2.7.8.5
   Glycerol-3-phosphate + CDP-1,2-diisoheptadecanoylglycerol ⇌ CMP + Diisoheptadecanoylphosphatidylglycerophosphate  (cytosol)
   Genes: 1582__SBML_DOTiSBML_DOT__peg_._2664

61. isoheptadecanoyl-Phosphatidylglycerophosphate phosphohydrolase (rxn10265_c), EC 3.1.3.27
   H2O + Diisoheptadecanoylphosphatidylglycerophosphate → Phosphate + H+ + Diisoheptadecanoylphosphatidylglycerol  (cytosol)

62. isoheptadecanoyl-cardiolipin synthase (rxn10337_c)
   2 Diisoheptadecanoylphosphatidylglycerol → Glycerol + Isoheptadecanoylcardiolipin (B. subtilis)  (cytosol)

63. isotetradecanoyl-CDPdiacylglycerol:sn-glycerol-3-phosphate 3-phosphatidyltransferase (rxn10261_c), EC 2.7.8.5
   Glycerol-3-phosphate + CDP-1,2-diisotetradecanoylglycerol ⇌ CMP + Diisotetradecanoylphosphatidylglycerophosphate  (cytosol)
   Genes: 1582__SBML_DOTiSBML_DOT__peg_._2664

64. Phosphatidylglycerol synthase (n-C12:0) (rxn09108_c), EC 2.7.8.5
   Glycerol-3-phosphate + CDP-1,2-didodecanoylglycerol ⇌ CMP + Phosphatidylglycerophosphate didodecanoyl  (cytosol)
   Genes: 1582__SBML_DOTiSBML_DOT__peg_._2664

65. Phosphatidylglycerol synthase (n-C16:1) (rxn09112_c), EC 2.7.8.5
   Glycerol-3-phosphate + CDP-1,2-dihexadec-9-enoylglycerol ⇌ CMP + Phosphatidylglycerophosphate dihexadec-9-enoyl  (cytosol)
   Genes: 1582__SBML_DOTiSBML_DOT__peg_._2664

66. anteisoheptadecanoyl-glycerol-3-phosphate O-acyltransferase (rxn10206_c), EC 2.3.1.15
   Glycerol-3-phosphate + fa12coa → CoA + 1-anteisoheptadecanoyl-sn-glycerol 3-phosphate  (cytosol)

67. isoheptadecanoyl-glycerol-3-phosphate O-acyltransferase (rxn10205_c), EC 2.3.1.15
   Glycerol-3-phosphate + fa11coa → CoA + 1-isoheptadecanoyl-sn-glycerol 3-phosphate  (cytosol)

68. isoheptadecanoyl-1-acylglycerol-3-phosphate O-acyltransferase (rxn10214_c), EC 2.3.1.51
   fa11coa + 1-isoheptadecanoyl-sn-glycerol 3-phosphate → CoA + H+ + 1,2-diisoheptadecanoyl-sn-glycerol 3-phosphate  (cytosol)

69. isoheptadecanoyl-Diacylglycerol kinase (rxn10253_c), EC 2.7.1.107
   ATP + 1,2-Diisoheptadecanoyl-sn-glycerol ⇌ ADP + 1,2-diisoheptadecanoyl-sn-glycerol 3-phosphate  (cytosol)
   Genes: 1582__SBML_DOTiSBML_DOT__peg_._2010

70. isoheptadecanoyl-phosphatidate cytidylyltransferase (rxn10220_c), EC 2.7.7.41
   CTP + 1,2-diisoheptadecanoyl-sn-glycerol 3-phosphate ⇌ PPi + H+ + CDP-1,2-diisoheptadecanoylglycerol  (cytosol)
   Genes: 1582__SBML_DOTiSBML_DOT__peg_._2356

71. isoheptadecanoyl-CDPdiacylglycerol-serine O-phosphatidyltransferase (rxn10226_c), EC 2.7.8.8
   L-Serine + CDP-1,2-diisoheptadecanoylglycerol → CMP + 2 H+ + Diisoheptadecanoylphosphatidylserine  (cytosol)

72. isoheptadecanoyl-phosphatidylserine decarboxylase (rxn10232_c), EC 4.1.1.65
   2 H+ + Diisoheptadecanoylphosphatidylserine → CO2 + Diisoheptadecanoylphosphatidylethanolamine  (cytosol)

73. Lysophospholipase L1 (2-acylglycerophosphotidate, n-C18:0) (periplasm) (rxn08801_c), EC 3.1.1.5
   H+ + Glycerol-3-phosphate + ocdca → H2O + 1-octadecanoyl-sn-glycerol 3-phosphate  (cytosol)

74. Phospholipase A2 (phosphatidate, n-C18:0) (periplasm) (rxn09149_c), EC 3.1.1.4
   2 H+ + ocdca + 1-octadecanoyl-sn-glycerol 3-phosphate → H2O + 1,2-dioctadecanoyl-sn-glycerol 3-phosphate  (cytosol)

75. CDP-diacylglycerol synthetase (n-C18:0) (rxn08311_c), EC 2.7.7.41
   CTP + 1,2-dioctadecanoyl-sn-glycerol 3-phosphate ⇌ PPi + H+ + CDP-1,2-dioctadecanoylglycerol  (cytosol)
   Genes: 1582__SBML_DOTiSBML_DOT__peg_._2356

76. diacylglycerol kinase (n-C18:0) (rxn08299_c), EC 2.7.1.107
   ATP + 1,2-Diacyl-sn-glycerol dioctadecanoyl ⇌ ADP + 1,2-dioctadecanoyl-sn-glycerol 3-phosphate  (cytosol)
   Genes: 1582__SBML_DOTiSBML_DOT__peg_._2010

77. anteisoheptadecanoyl-CDPdiacylglycerol-serine O-phosphatidyltransferase (rxn10227_c), EC 2.7.8.8
   L-Serine + CDP-1,2-dianteisoheptadecanoylglycerol → CMP + 2 H+ + Dianteisoheptadecanoylphosphatidylserine  (cytosol)

78. anteisoheptadecanoyl-phosphatidylserine decarboxylase (rxn10233_c), EC 4.1.1.65
   2 H+ + Dianteisoheptadecanoylphosphatidylserine → CO2 + Dianteisoheptadecanoylphosphatidylethanolamine  (cytosol)

79. 12-methyl-tetra-decanoyl-ACP:[acyl-carrier-protein] transferase (rxn05451_c), EC 2.3.1.0
   CoA + 2 H+ + 12-methyl-tetra-decanoyl-ACP ⇌ fa4coa + ACP  (cytosol)
   Genes: 1582__SBML_DOTiSBML_DOT__peg_._1829

80. 12-methyl-tridecanoyl-ACP:[acyl-carrier-protein] transferase (rxn05455_c), EC 2.3.1.0
   CoA + 2 H+ + 12-methyl-tridecanoyl-ACP ⇌ fa1coa + ACP  (cytosol)
   Genes: 1582__SBML_DOTiSBML_DOT__peg_._1829

81. 15-methyl-hexa-decanoyl-ACP:[acyl-carrier-protein] transferase (rxn05454_c), EC 2.3.1.0
   CoA + 2 H+ + 15-methyl-hexa-decanoyl-ACP ⇌ fa11coa + ACP  (cytosol)
   Genes: 1582__SBML_DOTiSBML_DOT__peg_._1829

82. 3-methylbutanoyl-CoA:[acyl-carrier-protein] transferase (rxn05383_c), EC 2.3.1.0
   Isovaleryl-CoA + ACP ⇌ CoA + H+ + isovaleryl-ACP  (cytosol)
   Genes: 1582__SBML_DOTiSBML_DOT__peg_._1829

83. 3-methylbutanoyl-ACP:malonyl-[acyl-carrier-protein] C-acyltransferase (decarboxylating) (rxn05384_c), EC 2.3.1.0
   Malonyl-acyl-carrierprotein- + isovaleryl-ACP → CO2 + ACP + 5-methyl-3-oxo-hexanoyl-ACP  (cytosol)
   Genes: 1582__SBML_DOTiSBML_DOT__peg_._1827 and 1582__SBML_DOTiSBML_DOT__peg_._1832

84. 5-methyl-3-oxo-hexanoyl-ACP:NADP+ oxidoreductase (rxn05385_c), EC 1.1.1.0
   NADPH + H+ + 5-methyl-3-oxo-hexanoyl-ACP → NADP + 5-methyl-3-hydroxy-hexanoyl-ACP  (cytosol)

85. 5-methyl-3-hydroxy-hexanoyl-ACP hydro-lyase (rxn05386_c), EC 4.2.1.0
   5-methyl-3-hydroxy-hexanoyl-ACP → H2O + 5-methyl-trans-hex-2-enoyl-ACP  (cytosol)

86. 5-methyl-trans-hex-2-enoyl-ACP:NADP+ oxidoreductase (A-specific) (rxn05387_c), EC 1.3.1.0
   NADPH + H+ + 5-methyl-trans-hex-2-enoyl-ACP → NADP + 5-methyl-hexanoyl-ACP  (cytosol)

87. 5-methyl-hexanoyl-ACP:malonyl-[acyl-carrier-protein] C-acyltransferase (decarboxylating) (rxn05388_c), EC 2.3.1.0
   Malonyl-acyl-carrierprotein- + 5-methyl-hexanoyl-ACP → CO2 + ACP + 7-methyl-3-oxo-octanoyl-ACP  (cytosol)
   Genes: 1582__SBML_DOTiSBML_DOT__peg_._1827 and 1582__SBML_DOTiSBML_DOT__peg_._1832

88. 7-methyl-3-oxo-octanoyl-ACP:NADP+ oxidoreductase (rxn05389_c), EC 1.1.1.0
   NADPH + H+ + 7-methyl-3-oxo-octanoyl-ACP → NADP + 7-methyl-3-hydroxy-octanoyl-ACP  (cytosol)

89. 7-methyl-3-hydroxy-octanoyl-ACP hydro-lyase (rxn05390_c), EC 4.2.1.0
   7-methyl-3-hydroxy-octanoyl-ACP → H2O + 7-methyl-trans-oct-2-enoyl-ACP  (cytosol)

90. 7-methyl-trans-oct-2-enoyl-ACP:NADP+ oxidoreductase (A-specific) (rxn05391_c), EC 1.3.1.0
   NADPH + H+ + 7-methyl-trans-oct-2-enoyl-ACP → NADP + 7-methyl-octanoyl-ACP  (cytosol)

91. 7-methyl-octanoyl-ACP:malonyl-[acyl-carrier-protein] C-acyltransferase (decarboxylating) (rxn05392_c), EC 2.3.1.0
   Malonyl-acyl-carrierprotein- + 7-methyl-octanoyl-ACP → CO2 + ACP + 9-methyl-3-oxo-decanoyl-ACP  (cytosol)
   Genes: 1582__SBML_DOTiSBML_DOT__peg_._1827 and 1582__SBML_DOTiSBML_DOT__peg_._1832

92. 9-methyl-3-oxo-decanoyl-ACP:NADP+ oxidoreductase (rxn05393_c), EC 1.1.1.0
   NADPH + H+ + 9-methyl-3-oxo-decanoyl-ACP → NADP + 9-methyl-3-hydroxy-decanoyl-ACP  (cytosol)

93. 9-methyl-3-hydroxy-decanoyl-ACP hydro-lyase (rxn05394_c), EC 4.2.1.0
   9-methyl-3-hydroxy-decanoyl-ACP → H2O + 9-methyl-trans-dec-2-enoyl-ACP  (cytosol)

94. 9-methyl-trans-dec-2-enoyl-ACP:NADP+ oxidoreductase (A-specific) (rxn05395_c), EC 1.3.1.0
   NADPH + H+ + 9-methyl-trans-dec-2-enoyl-ACP → NADP + 9-methyl-decanoyl-ACP  (cytosol)

95. 9-methyl-decanoyl-ACP:malonyl-[acyl-carrier-protein] C-acyltransferase (decarboxylating) (rxn05396_c), EC 2.3.1.0
   Malonyl-acyl-carrierprotein- + 9-methyl-decanoyl-ACP → CO2 + ACP + 11-methyl-3-oxo-dodecanoyl-ACP  (cytosol)
   Genes: 1582__SBML_DOTiSBML_DOT__peg_._1827 and 1582__SBML_DOTiSBML_DOT__peg_._1832

96. 11-methyl-3-oxo-dodecanoyl-ACP:NADP+ oxidoreductase (rxn05397_c), EC 1.1.1.0
   NADPH + H+ + 11-methyl-3-oxo-dodecanoyl-ACP → NADP + 11-methyl-3-hydroxy-dodecanoyl-ACP  (cytosol)

97. 11-methyl-3-hydroxy-dodecanoyl-ACP hydro-lyase (rxn05398_c), EC 4.2.1.0
   11-methyl-3-hydroxy-dodecanoyl-ACP → H2O + 11-methyl-trans-dodec-2-enoyl-ACP  (cytosol)

98. 11-methyl-trans-dodec-2-enoyl-ACP:NADP+ oxidoreductase (A-specific) (rxn05399_c), EC 1.3.1.0
   NADPH + H+ + 11-methyl-trans-dodec-2-enoyl-ACP → NADP + 11-methyl-dodecanoyl-ACP  (cytosol)

99. 11-methyl-dodecanoyl-ACP:malonyl-[acyl-carrier-protein] C-acyltransferase (decarboxylating) (rxn05400_c), EC 2.3.1.0
   Malonyl-acyl-carrierprotein- + 11-methyl-dodecanoyl-ACP → CO2 + ACP + 13-methyl-3-oxo-tetra-decanoyl-ACP  (cytosol)
   Genes: 1582__SBML_DOTiSBML_DOT__peg_._1827 and 1582__SBML_DOTiSBML_DOT__peg_._1832

100. 13-methyl-3-oxo-tetra-decanoyl-ACP:NADP+ oxidoreductase (rxn05401_c), EC 1.1.1.0
   NADPH + H+ + 13-methyl-3-oxo-tetra-decanoyl-ACP → NADP + 13-methyl-3-hydroxy-tetra-decanoyl-ACP  (cytosol)

101. 13-methyl-3-hydroxy-tetra-decanoyl-ACP hydro-lyase (rxn05402_c), EC 4.2.1.0
   13-methyl-3-hydroxy-tetra-decanoyl-ACP → H2O + 13-methyl-trans-tetra-dec-2-enoyl-ACP  (cytosol)

102. 13-methyl-trans-tetra-dec-2-enoyl-ACP:NADP+ oxidoreductase (A-specific) (rxn05403_c), EC 1.3.1.0
   NADPH + H+ + 13-methyl-trans-tetra-dec-2-enoyl-ACP → NADP + 13-methyl-tetra-decanoyl-ACP  (cytosol)

103. 13-methyl-tetra-decanoyl-ACP:malonyl-[acyl-carrier-protein] C-acyltransferase (decarboxylating) (rxn05404_c), EC 2.3.1.0
   Malonyl-acyl-carrierprotein- + 13-methyl-tetra-decanoyl-ACP → CO2 + ACP + 15-methyl-3-oxo-hexa-decanoyl-ACP  (cytosol)
   Genes: 1582__SBML_DOTiSBML_DOT__peg_._1827 and 1582__SBML_DOTiSBML_DOT__peg_._1832

104. 15-methyl-3-oxo-hexa-decanoyl-ACP:NADP+ oxidoreductase (rxn05405_c), EC 1.1.1.0
   NADPH + H+ + 15-methyl-3-oxo-hexa-decanoyl-ACP → NADP + 15-methyl-3-hydroxy-hexa-decanoyl-ACP  (cytosol)

105. 15-methyl-3-hydroxy-hexa-decanoyl-ACP hydro-lyase (rxn05406_c), EC 4.2.1.0
   15-methyl-3-hydroxy-hexa-decanoyl-ACP → H2O + 15-methyl-trans-hexa-dec-2-enoyl-ACP  (cytosol)

106. 15-methyl-trans-hexa-dec-2-enoyl-ACP:NADP+ oxidoreductase (A-specific) (rxn05407_c), EC 1.3.1.0
   NADPH + H+ + 15-methyl-trans-hexa-dec-2-enoyl-ACP → NADP + 15-methyl-hexa-decanoyl-ACP  (cytosol)

107. 4-methyl-3-oxo-hexanoyl-ACP:NADP+ oxidoreductase (rxn05360_c), EC 1.1.1.0
   NADPH + H+ + 4-methyl-3-oxo-hexanoyl-ACP → NADP + 4-methyl-3-hydroxy-hexanoyl-ACP  (cytosol)

108. 4-methyl-3-hydroxy-hexanoyl-ACP hydro-lyase (rxn05361_c), EC 4.2.1.0
   4-methyl-3-hydroxy-hexanoyl-ACP → H2O + 4-methyl-trans-hex-2-enoyl-ACP  (cytosol)

109. 4-methyl-trans-hex-2-enoyl-ACP:NADP+ oxidoreductase (A-specific) (rxn05362_c), EC 1.3.1.0
   NADPH + H+ + 4-methyl-trans-hex-2-enoyl-ACP → NADP + 4-methyl-hexanoyl-ACP  (cytosol)

110. 4-methyl-hexanoyl-ACP:malonyl-[acyl-carrier-protein] C-acyltransferase (decarboxylating) (rxn05363_c), EC 2.3.1.0
   Malonyl-acyl-carrierprotein- + 4-methyl-hexanoyl-ACP → CO2 + ACP + 6-methyl-3-oxo-octanoyl-ACP  (cytosol)
   Genes: 1582__SBML_DOTiSBML_DOT__peg_._1827 and 1582__SBML_DOTiSBML_DOT__peg_._1832

111. 6-methyl-3-oxo-octanoyl-ACP:NADP+ oxidoreductase (rxn05364_c), EC 1.1.1.0
   NADPH + H+ + 6-methyl-3-oxo-octanoyl-ACP → NADP + 6-methyl-3-hydroxy-octanoyl-ACP  (cytosol)

112. 6-methyl-3-hydroxy-octanoyl-ACP hydro-lyase (rxn05365_c), EC 4.2.1.0
   6-methyl-3-hydroxy-octanoyl-ACP → H2O + 6-methyl-trans-oct-2-enoyl-ACP  (cytosol)

113. 6-methyl-trans-oct-2-enoyl-ACP:NADP+ oxidoreductase (A-specific) (rxn05366_c), EC 1.3.1.0
   NADPH + H+ + 6-methyl-trans-oct-2-enoyl-ACP → NADP + 6-methyl-octanoyl-ACP  (cytosol)

114. 6-methyl-octanoyl-ACP:malonyl-[acyl-carrier-protein] C-acyltransferase (decarboxylating) (rxn05367_c), EC 2.3.1.0
   Malonyl-acyl-carrierprotein- + 6-methyl-octanoyl-ACP → CO2 + ACP + 8-methyl-3-oxo-decanoyl-ACP  (cytosol)
   Genes: 1582__SBML_DOTiSBML_DOT__peg_._1827 and 1582__SBML_DOTiSBML_DOT__peg_._1832

115. 8-methyl-3-oxo-decanoyl-ACP:NADP+ oxidoreductase (rxn05368_c), EC 1.1.1.0
   NADPH + H+ + 8-methyl-3-oxo-decanoyl-ACP → NADP + 8-methyl-3-hydroxy-decanoyl-ACP  (cytosol)

116. 8-methyl-3-hydroxy-decanoyl-ACP hydro-lyase (rxn05369_c), EC 4.2.1.0
   8-methyl-3-hydroxy-decanoyl-ACP → H2O + 8-methyl-trans-dec-2-enoyl-ACP  (cytosol)

117. 8-methyl-trans-dec-2-enoyl-ACP:NADP+ oxidoreductase (A-specific) (rxn05370_c), EC 1.3.1.0
   NADPH + H+ + 8-methyl-trans-dec-2-enoyl-ACP → NADP + 8-methyl-decanoyl-ACP  (cytosol)

118. 8-methyl-decanoyl-ACP:malonyl-[acyl-carrier-protein] C-acyltransferase (decarboxylating) (rxn05371_c), EC 2.3.1.0
   Malonyl-acyl-carrierprotein- + 8-methyl-decanoyl-ACP → CO2 + ACP + 10-methyl-3-oxo-dodecanoyl-ACP  (cytosol)
   Genes: 1582__SBML_DOTiSBML_DOT__peg_._1827 and 1582__SBML_DOTiSBML_DOT__peg_._1832

119. 10-methyl-3-oxo-dodecanoyl-ACP:NADP+ oxidoreductase (rxn05372_c), EC 1.1.1.0
   NADPH + H+ + 10-methyl-3-oxo-dodecanoyl-ACP → NADP + 10-methyl-3-hydroxy-dodecanoyl-ACP  (cytosol)

120. 10-methyl-3-hydroxy-dodecanoyl-ACP hydro-lyase (rxn05373_c), EC 4.2.1.0
   10-methyl-3-hydroxy-dodecanoyl-ACP → H2O + 10-methyl-trans-dodec-2-enoyl-ACP  (cytosol)

121. 10-methyl-trans-dodec-2-enoyl-ACP:NADP+ oxidoreductase (A-specific) (rxn05374_c), EC 1.3.1.0
   NADPH + H+ + 10-methyl-trans-dodec-2-enoyl-ACP → NADP + 10-methyl-dodecanoyl-ACP  (cytosol)

122. 10-methyl-dodecanoyl-ACP:malonyl-[acyl-carrier-protein] C-acyltransferase (decarboxylating) (rxn05375_c), EC 2.3.1.0
   Malonyl-acyl-carrierprotein- + 10-methyl-dodecanoyl-ACP → CO2 + ACP + 12-methyl-3-oxo-tetra-decanoyl-ACP  (cytosol)
   Genes: 1582__SBML_DOTiSBML_DOT__peg_._1827 and 1582__SBML_DOTiSBML_DOT__peg_._1832

123. 12-methyl-3-oxo-tetra-decanoyl-ACP:NADP+ oxidoreductase (rxn05376_c), EC 1.1.1.0
   NADPH + H+ + 12-methyl-3-oxo-tetra-decanoyl-ACP → NADP + 12-methyl-3-hydroxy-tetra-decanoyl-ACP  (cytosol)

124. 12-methyl-3-hydroxy-tetra-decanoyl-ACP hydro-lyase (rxn05377_c), EC 4.2.1.0
   12-methyl-3-hydroxy-tetra-decanoyl-ACP → H2O + 12-methyl-trans-tetra-dec-2-enoyl-ACP  (cytosol)

125. 12-methyl-trans-tetra-dec-2-enoyl-ACP:NADP+ oxidoreductase (A-specific) (rxn05378_c), EC 1.3.1.0
   NADPH + H+ + 12-methyl-trans-tetra-dec-2-enoyl-ACP → NADP + 12-methyl-tetra-decanoyl-ACP  (cytosol)

126. 12-methyl-tetra-decanoyl-ACP:malonyl-[acyl-carrier-protein] C-acyltransferase (decarboxylating) (rxn05379_c), EC 2.3.1.0
   Malonyl-acyl-carrierprotein- + 12-methyl-tetra-decanoyl-ACP → CO2 + ACP + 14-methyl-3-oxo-hexa-decanoyl-ACP  (cytosol)
   Genes: 1582__SBML_DOTiSBML_DOT__peg_._1827 and 1582__SBML_DOTiSBML_DOT__peg_._1832

127. 14-methyl-3-oxo-hexa-decanoyl-ACP:NADP+ oxidoreductase (rxn05380_c), EC 1.1.1.0
   NADPH + H+ + 14-methyl-3-oxo-hexa-decanoyl-ACP → NADP + 14-methyl-3-hydroxy-hexa-decanoyl-ACP  (cytosol)

128. 14-methyl-3-hydroxy-hexa-decanoyl-ACP hydro-lyase (rxn05381_c), EC 4.2.1.0
   14-methyl-3-hydroxy-hexa-decanoyl-ACP → H2O + 14-methyl-trans-hexa-dec-2-enoyl-ACP  (cytosol)

129. 14-methyl-trans-hexa-dec-2-enoyl-ACP:NADP+ oxidoreductase (A-specific) (rxn05382_c), EC 1.3.1.0
   NADPH + H+ + 14-methyl-trans-hexa-dec-2-enoyl-ACP → NADP + 14-methyl-hexa-decanoyl-ACP  (cytosol)

130. DNA replication (rxn13783_c)
   → DNA replication  (cytosol)
   Genes: (1582__SBML_DOTiSBML_DOT__peg_._443 or 1582__SBML_DOTiSBML_DOT__peg_._528 or 1582__SBML_DOTiSBML_DOT__peg_._533 or 1582__SBML_DOTiSBML_DOT__peg_._535) and 1582__SBML_DOTiSBML_DOT__peg_._1043 and 1582__SBML_DOTiSBML_DOT__peg_._1044 and 1582__SBML_DOTiSBML_DOT__peg_._1052 and 1582__SBML_DOTiSBML_DOT__peg_._1542 and 1582__SBML_DOTiSBML_DOT__peg_._1548 and 1582__SBML_DOTiSBML_DOT__peg_._2183 and 1582__SBML_DOTiSBML_DOT__peg_._2307 and 1582__SBML_DOTiSBML_DOT__peg_._2328 and 1582__SBML_DOTiSBML_DOT__peg_._2528 and 1582__SBML_DOTiSBML_DOT__peg_._273 and 1582__SBML_DOTiSBML_DOT__peg_._311 and 1582__SBML_DOTiSBML_DOT__peg_._318 and 1582__SBML_DOTiSBML_DOT__peg_._319 and 1582__SBML_DOTiSBML_DOT__peg_._329 and 1582__SBML_DOTiSBML_DOT__peg_._521 and 1582__SBML_DOTiSBML_DOT__peg_._522 and 1582__SBML_DOTiSBML_DOT__peg_._526 and 1582__SBML_DOTiSBML_DOT__peg_._527

131. ATP:guanidinoethyyl-methyl-phosphate phosphotransferase (rxn03046_c), EC 2.7.3.7
   ATP + Guanidinoethyl methyl phosphate ⇌ ADP + H+ + N'-Phosphoguanidinoethyl methyl phosphate  (cytosol)
   Genes: 1582__SBML_DOTiSBML_DOT__peg_._1998

132. ATP:D-ribose-5-phosphate 1-phosphotransferase (rxn00771_c), EC 2.7.1.18
   ATP + H+ + ribose-5-phosphate ⇌ ADP + Ribose 1,5-bisphosphate  (cytosol)
   Genes: 1582__SBML_DOTiSBML_DOT__peg_._95

133. isopentadecanoyl-lipoteichoic acid synthesis (n=24), linked, glucose substituted (rxn10304_c), EC 2.4.1.52
   24 UDP-glucose + Isopentadecanoyllipoteichoic acid (n=24), linked, unsubstituted ⇌ 24 UDP + Isopentadecanoyllipoteichoic acid (n=24), linked, glucose substituted  (cytosol)
   Genes: 1582__SBML_DOTiSBML_DOT__peg_._1747 or 1582__SBML_DOTiSBML_DOT__peg_._2106 or 1582__SBML_DOTiSBML_DOT__peg_._2107 or 1582__SBML_DOTiSBML_DOT__peg_._3076 or 1582__SBML_DOTiSBML_DOT__peg_._3077

134. rxn03463 (rxn03463_c), EC 2.4.99.8
   CMP-N-acetylneuraminate + GT1a ⇌ CMP + H+ + GQ1  (cytosol)
   Genes: 1582__SBML_DOTiSBML_DOT__peg_._2298

135. Acylneuraminyl hydrolase (rxn03465_c), EC 3.2.1.18
   Neu5Ac + GT1b ⇌ H2O + GQ1  (cytosol)
   Genes: 1582__SBML_DOTiSBML_DOT__peg_._1212

136. Lactose galactohydrolase (rxn00816_c), EC 3.2.1.108, 3.2.1.23
   H2O + LACT ⇌ D-Glucose + Galactose  (cytosol)
   Genes: 1582__SBML_DOTiSBML_DOT__peg_._1736 or 1582__SBML_DOTiSBML_DOT__peg_._1736

137. Maltodextrin glucosidase (maltopentaose) (rxn08934_c)
   H2O + Maltopentaose ⇌ D-Glucose + Maltotetraose  (cytosol)
   Genes: 1582__SBML_DOTiSBML_DOT__peg_._1007 or 1582__SBML_DOTiSBML_DOT__peg_._2996

138. D-Glucose-1-phosphate:D-glucose-1-phosphate 6-phosphotransferase (rxn00013_c), EC 2.7.1.41
   2 H+ + 2 Glucose-1-phosphate ⇌ D-Glucose + D-glucose-1,6-biphosphate  (cytosol)
   Genes: 1582__SBML_DOTiSBML_DOT__peg_._1709

139. Maltodextrin glucosidase (maltohexaose) (rxn08935_c)
   H2O + Maltohexaose ⇌ D-Glucose + Maltopentaose  (cytosol)
   Genes: 1582__SBML_DOTiSBML_DOT__peg_._1007 or 1582__SBML_DOTiSBML_DOT__peg_._2996

140. Maltodextrin glucosidase (maltotetraose) (rxn08933_c)
   H2O + Maltotetraose ⇌ D-Glucose + Amylotriose  (cytosol)
   Genes: 1582__SBML_DOTiSBML_DOT__peg_._1007 or 1582__SBML_DOTiSBML_DOT__peg_._2996

141. D-glucose aldose-ketose-isomerase (rxn00223_c), EC 5.3.1.5
   D-Glucose ⇌ D-Fructose  (cytosol)
   Genes: 1582__SBML_DOTiSBML_DOT__peg_._70

142. Maltodextrin glucosidase (maltoheptaose) (rxn08936_c)
   H2O + Maltoheptaose ⇌ D-Glucose + Maltohexaose  (cytosol)
   Genes: 1582__SBML_DOTiSBML_DOT__peg_._1007 or 1582__SBML_DOTiSBML_DOT__peg_._2996

143. beta-glucosidase (methyl-alpha-D-glucoside) (rxn09978_c), EC 3.2.1.21
   H2O + alpha-Methyl-D-glucoside ⇌ D-Glucose + Methanol  (cytosol)
   Genes: 1582__SBML_DOTiSBML_DOT__peg_._1212

144. beta-glucosidase (rxn09979_c), EC 3.2.1.21
   H2O + beta-Methylglucoside ⇌ D-Glucose + Methanol  (cytosol)
   Genes: 1582__SBML_DOTiSBML_DOT__peg_._1212

145. Gal-beta1->3GalNAc-beta1->4Gal-beta1->4Glc-beta1->1'Cer galactohydrolase (rxn03462_c), EC 3.2.1.23
   H2O + GA1 ⇌ Galactose + GA2  (cytosol)
   Genes: 1582__SBML_DOTiSBML_DOT__peg_._1736

146. rxn06752 (rxn06752_c), EC 3.2.1.18
   H2O + GM2 ⇌ Neu5Ac + GA2  (cytosol)
   Genes: 1582__SBML_DOTiSBML_DOT__peg_._1212

147. rxn06394 (rxn06394_c), EC 3.2.1.18
   Neu5Ac + LacCer ⇌ H2O + GM3  (cytosol)
   Genes: 1582__SBML_DOTiSBML_DOT__peg_._1212

148. rxn03467 (rxn03467_c), EC 3.2.1.18
   H2O + GT1b ⇌ Neu5Ac + GD1b  (cytosol)
   Genes: 1582__SBML_DOTiSBML_DOT__peg_._1212

149. rxn06760 (rxn06760_c), EC 3.2.1.18
   Neu5Ac + GM1 ⇌ H2O + GD1a  (cytosol)
   Genes: 1582__SBML_DOTiSBML_DOT__peg_._1212

150. rxn03185 (rxn03185_c), EC 2.4.99.8
   CMP-N-acetylneuraminate + GD1a ⇌ CMP + H+ + GT1b  (cytosol)
   Genes: 1582__SBML_DOTiSBML_DOT__peg_._2298

151. rxn06759 (rxn06759_c), EC 2.4.99.8
   CMP-N-acetylneuraminate + GM1 ⇌ CMP + H+ + GD1b  (cytosol)
   Genes: 1582__SBML_DOTiSBML_DOT__peg_._2298

152. ATP:nucleoside-phosphate phosphotransferase (rxn05814_c), EC 2.7.4.4
   ATP + Nucleoside phosphate ⇌ ADP + NDP  (cytosol)
   Genes: 1582__SBML_DOTiSBML_DOT__peg_._2304

153. myristoyl-lipoteichoic acid synthesis (n=24), unlinked, D-alanine substituted (rxn10317_c)
   24 ATP + 24 D-Alanine + Myristoyllipoteichoic acid (n=24), linked, unsubstituted → 24 PPi + 24 AMP + 50 H+ + Myristoyllipoteichoic acid (n=24), linked, D-alanine substituted  (cytosol)
   Genes: 1582__SBML_DOTiSBML_DOT__peg_._1308

154. diacylglycerol kinase (n-C14:1) (rxn08296_c), EC 2.7.1.107
   ATP + 1,2-Diacyl-sn-glycerol ditetradec-7-enoyl ⇌ ADP + 1,2-ditetradec-7-enoyl-sn-glycerol 3-phosphate  (cytosol)
   Genes: 1582__SBML_DOTiSBML_DOT__peg_._2010

155. CDP-diacylglycerol synthetase (n-C14:1) (rxn08308_c), EC 2.7.7.41
   CTP + 1,2-ditetradec-7-enoyl-sn-glycerol 3-phosphate ⇌ PPi + H+ + CDP-1,2-ditetradec-7-enoylglycerol  (cytosol)
   Genes: 1582__SBML_DOTiSBML_DOT__peg_._2356